37326.9 (emmamglass/ProbioticsAndWomensHealth): Penicillin and cephalosporin biosynthesis
Organism: Nocardia brasiliensis
6 reactions and 10 genes.
The model file names no subsystems; reactions are grouped by the subsystem or pathway that their identifiers have in BiGG, VMH, KEGG or MetaCyc, so a group may be only a fragment of its pathway.
Identifiers like nbr:O3I_007915 are KEGG genes, often of other species, which seem to stand in for this genome's matching genes.

reaction | equation | compartment | EC | gene rule | PMID
rxn06112_c: Penicillin amidohydrolase | Penam + H2O <=> 6-Aminopenicillanate + Carboxylic acid | cytosol | 3.5.1.11 | nbr:O3I_007915 | -
rxn19004_c: N-(5-Amino-5-Carboxypentanoyl)-L-Cysteinyl-D-Valine Synthase | L-Valine + H2O + 3 ATP + L-Cysteine + L-2-Aminoadipate => ACV + 3 PPi + 3 AMP + 6 H+ | cytosol | 6.3.2.26 | psuu:Psuf_059700 or aab:A4R43_03220 or sct:SCAT_5684 | -
rxn03327_c: rxn03327 | O2 + ACV => Isopenicillin N + 2 H2O | cytosol | 1.21.3.1 | sclf:BB341_07795 or amyy:YIM_39180 | -
rxn02896_c: rxn02896 | Isopenicillin N <=> Penicillin N | cytosol | 5.1.1.17 | cti:RALTA_B1206 | -
rxn02196_c: Cephalosporin-C acetylhdrolase | Cephalosporin C + H2O <=> Deacetylcephalosporin C + Acetate + H+ | cytosol | 3.1.1.41 | alo:CRK56630 or tco:Theco_1700 | -
rxn05110_c: cephalosporin C:oxygen oxidoreductase (deaminating) | H2O + O2 + Cephalosporin C => 7-(5-Carboxyl-5-oxopentanyl)aminocephalosporinate + NH3 + H2O2 | cytosol | 1.4.3.3 | nbr:O3I_030390 | -

Genes: nbr:O3I_007915, psuu:Psuf_059700, aab:A4R43_03220, sct:SCAT_5684, sclf:BB341_07795, amyy:YIM_39180, cti:RALTA_B1206, alo:CRK56630, tco:Theco_1700, nbr:O3I_030390